EMBL GEMs Prevotella veroralis DSM 19559 JCM 6290: Arginine and proline metabolism
Organism: Prevotella veroralis DSM 19559 JCM 6290
3 reactions and 5 genes.
The model file names no subsystems; reactions are grouped by the subsystem or pathway that their identifiers have in BiGG, VMH, KEGG or MetaCyc, so a group may be only a fragment of its pathway.

1. Aminopeptidase (pro-gly) (AMPTASEPG)
   H2O + L-Prolinylglycine => Glycine + L-Proline  (cytosol)
   Genes: WP_018909791.1 or WP_018910618.1

2. Arginine decarboxylase (ARGDC), EC 4.1.1.19
   L-Arginine + H+ => Agmatine + CO2  (cytosol)
   Genes: WP_018910700.1

3. Carbamoyl-phosphate synthase (glutamine-hydrolysing) (CBPS), EC 6.3.5.5
   2 ATP + L-Glutamine + H2O + Bicarbonate => 2 ADP + Carbamoyl phosphate + L-Glutamate + 2 H+ + Phosphate  (cytosol)
   Genes: WP_018910103.1 or (WP_018910103.1 and WP_018910104.1)